# Cardiolipin Biosynthesis CL(18:1(9Z)/18:0/18:1(9Z)/22:5(7Z,10Z,13Z,16Z,19Z)) (SMP0070856, PW071872)

Organism: Mus musculus
Category: Metabolic

## Description
Cardiolipin (CL) is an important component of the inner mitochondrial membrane where it constitutes about 20% of the total lipid composition. It is essential for the optimal function of numerous enzymes that are involved in mitochondrial energy metabolism (Wikipedia). Cardiolipin biosynthesis occurs mainly in the mitochondria, but there also exists an alternative synthesis route for CDP-diacylglycerol that takes place in the endoplasmic reticulum. This second route may supplement this pathway. All membrane-localized enzymes are coloured dark green in the image. First, dihydroxyacetone phosphate (or glycerone phosphate) from glycolysis is used by the cytosolic enzyme glycerol-3-phosphate dehydrogenase [NAD(+)] to synthesize sn-glycerol 3-phosphate. Second, the mitochondrial outer membrane enzyme glycerol-3-phosphate acyltransferase esterifies an acyl-group to the sn-1 position of sn-glycerol 3-phosphate to form 1-acyl-sn-glycerol 3-phosphate (lysophosphatidic acid or LPA). Third, the enzyme 1-acyl-sn-glycerol-3-phosphate acyltransferase converts LPA into phosphatidic acid (PA or 1,2-diacyl-sn-glycerol 3-phosphate) by esterifying an acyl-group to the sn-2 position of the glycerol backbone. PA is then transferred to the inner mitochondrial membrane to continue cardiolipin synthesis. Fourth, magnesium-dependent phosphatidate cytidylyltransferase catalyzes the conversion of PA into CDP-diacylglycerol. Fifth, CDP-diacylglycerol--glycerol-3-phosphate 3-phosphatidyltransferase synthesizes phosphatidylglycerophosphate (PGP). Sixth, phosphatidylglycerophosphatase and protein-tyrosine phosphatase dephosphorylates PGP to form phosphatidylglycerol (PG). Last, cardiolipin synthase catalyzes the synthesis of cardiolipin by transferring a phosphatidyl group from a second CDP-diacylglycerol to PG. It requires a divalent metal cation cofactor.

## Reactions and transport
1. NADH + Dihydroxyacetone phosphate + Hydrogen Ion => NAD + Glycerol 3-phosphate; enzyme: Glycerol-3-phosphate dehydrogenase [NAD(+)], cytoplasmic (Gpd1)
2. Oleoyl-CoA + Glycerol 3-phosphate => Coenzyme A + LPA(18:1(9Z)/0:0); enzyme: Glycerol-3-phosphate acyltransferase 1, mitochondrial (Gpam)
3. LPA(18:1(9Z)/0:0) + Stearoyl-CoA => Coenzyme A + PA(18:1(9Z)/18:0); enzyme: 1-acyl-sn-glycerol-3-phosphate acyltransferase epsilon (Agpat5)
4. Transport: PA(18:1(9Z)/18:0) [Mitochondrial Outer Membrane] => PA(18:1(9Z)/18:0) [Mitochondrial Inner Membrane]
5. Cytidine triphosphate + PA(18:1(9Z)/18:0) => CDP-DG(18:1(9Z)/18:0) + Pyrophosphate; enzyme: Phosphatidate cytidylyltransferase 2 (Cds2); EC 2.7.7.41
6. CDP-DG(18:1(9Z)/18:0) + Glycerol 3-phosphate => Cytidine monophosphate + PGP(18:1(9Z)/18:0); enzyme: CDP-diacylglycerol--glycerol-3-phosphate 3-phosphatidyltransferase, mitochondrial (Pgs1); EC 2.7.8.5
7. Water + PGP(18:1(9Z)/18:0) => PG(18:1(9Z)/18:0) + Phosphate; enzyme: Phosphatidylglycerophosphatase and protein-tyrosine phosphatase 1 (Ptpmt1)
8. CDP-DG(18:1(9Z)/22:5(7Z,10Z,13Z,16Z,19Z)) + PG(18:1(9Z)/18:0) => Cytidine monophosphate + CL(18:1(9Z)/18:0/18:1(9Z)/22:5(7Z,10Z,13Z,16Z,19Z)); enzyme: Cardiolipin synthase (CMP-forming) (Crls1)

## Linked pathways
Glycolysis via Dihydroxyacetone phosphate

## Proteins
Glycerol-3-phosphate acyltransferase 1, mitochondrial (Gpam, Q61586); Phosphatidylglycerophosphatase and protein-tyrosine phosphatase 1 (Ptpmt1, Q66GT5); CDP-diacylglycerol--glycerol-3-phosphate 3-phosphatidyltransferase, mitochondrial (Pgs1, Q8BHF7); Phosphatidate cytidylyltransferase 2 (Cds2, Q99L43); 1-acyl-sn-glycerol-3-phosphate acyltransferase epsilon (Agpat5, Q9D1E8); Cardiolipin synthase (CMP-forming) (Crls1, Q80ZM8); Glycerol-3-phosphate dehydrogenase [NAD(+)], cytoplasmic (Gpd1, P13707)

## Metabolites
CDP-DG(18:1(9Z)/18:0); CDP-DG(18:1(9Z)/22:5(7Z,10Z,13Z,16Z,19Z)); CL(18:1(9Z)/18:0/18:1(9Z)/22:5(7Z,10Z,13Z,16Z,19Z)); Coenzyme A; Cytidine monophosphate; Cytidine triphosphate; Dihydroxyacetone phosphate; Glycerol 3-phosphate; Hydrogen Ion; LPA(18:1(9Z)/0:0); NAD; NADH; Oleoyl-CoA; PA(18:1(9Z)/18:0); PG(18:1(9Z)/18:0); PGP(18:1(9Z)/18:0); Phosphate; Pyrophosphate; Stearoyl-CoA; Water